Transport [m, mm] in Saccharomyces cerevisiae S288C
Subsystem of The Consensus Genome-Scale Metabolic Model of Yeast (hongzhonglu/digital_cell_course), a genome-scale metabolic model of Saccharomyces cerevisiae S288C. It holds 4 reactions and 2 genes.

reaction | equation | compartment | EC | gene rule | PMID
r_3957: H+ transport, mitochondrion-mitochondrial membrane | H+ [mitochondrion] <=> H+ [mitochondrial membrane] | several | - | - | -
r_3958: glycerol 3-phosphate transport, mitochondrion-mitochondrial membrane | glycerol 3-phosphate [mitochondrion] <=> glycerol 3-phosphate [mitochondrial membrane] | several | - | - | -
r_3961: phosphate transport, mitochondrion-mitochondrial membrane | phosphate [mitochondrion] <=> phosphate [mitochondrial membrane] | several | - | PIC2 [YER053C] or MIR1 [YJR077C] | -
r_3962: diphosphate transport, mitochondrion-mitochondrial membrane | diphosphate [mitochondrion] <=> diphosphate [mitochondrial membrane] | several | - | - | -

Genes: PIC2, MIR1